Pathway: Benzoate degradation - Afipia carboxidovorans OM5 (Mississippi)
KEGG pathway oca00362
Organism: Afipia carboxidovorans OM5 (Mississippi) (Prokaryotes > Bacteria > Alphaproteobacteria > Afipia)
Genes are placed on KEGG's reference pathway by orthology. The organism may not use every step.
Class: Metabolism > Xenobiotics biodegradation and metabolism

## Reactions
* 2-Oxo-2,3-dihydrofuran-5-acetate => 3-Oxoadipate. 2-Oxo-2,3-dihydrofuran-5-acetate + H2O <=> 3-Oxoadipate (R02991, EC 3.1.1.24). Catalysed by 3-oxoadipate enol-lactonase: pcaD (OCAR_5483).
* Cyclohexane-1-carboxylate => trans-4-Hydroxycyclohexanecarboxylate. Cyclohexane-1-carboxylate + 2 Reduced ferredoxin + Oxygen + 2 H+ <=> trans-4-Hydroxycyclohexanecarboxylate + 2 Oxidized ferredoxin + H2O (R13327, EC 1.14.15.40). Catalysed by ferredoxin, 2Fe-2S: OCAR_5357, OCAR_7389.
* Catechol => 2-Hydroxymuconate semialdehyde. Catechol + Oxygen <=> 2-Hydroxymuconate semialdehyde (R00816, EC 1.13.11.2). Catalysed by catechol 2,3-dioxygenase: OCAR_4634.
* 2-Hydroxy-2,4-pentadienoate => 4-Hydroxy-2-oxopentanoate. 2-Hydroxy-2,4-pentadienoate + H2O <=> 4-Hydroxy-2-oxopentanoate (R02601, EC 4.2.1.80). Catalysed by 2-keto-4-pentenoate hydratase: OCAR_4168.
* 2-Hydroxymuconate <=> gamma-Oxalocrotonate (R03966, EC 5.3.2.6). Catalysed by 4-oxalocrotonate tautomerase: OCAR_7220.
* 3-Oxoadipyl-CoA => Succinyl-CoA + Acetyl-CoA. Succinyl-CoA + Acetyl-CoA <=> CoA + 3-Oxoadipyl-CoA (R00829, EC 2.3.1.16). Catalysed by acetyl-CoA acyltransferase: OCAR_7442.
* 2-Carboxy-2,5-dihydro-5-oxofuran-2-acetate <=> 2-Oxo-2,3-dihydrofuran-5-acetate. 2-Carboxy-2,5-dihydro-5-oxofuran-2-acetate <=> 2-Oxo-2,3-dihydrofuran-5-acetate + CO2 (R03470, EC 4.1.1.44). Catalysed by 4-carboxymuconolactone decarboxylase: OCAR_5219.
* 3-Hydroxypimeloyl-CoA => 3-Oxopimeloyl-CoA. 3-Hydroxypimeloyl-CoA + NAD+ <=> 3-Oxopimeloyl-CoA + NADH + H+ (R05305, EC 1.1.1.35). Catalysed by 3-hydroxyacyl-CoA dehydrogenase / enoyl-CoA hydratase / 3-hydroxybutyryl-CoA epimerase: OCAR_5223.
* 3-Oxopimeloyl-CoA => Glutaryl-CoA. 3-Oxopimeloyl-CoA + CoA <=> Glutaryl-CoA + Acetyl-CoA (R05586, EC 2.3.1.16). Catalysed by acetyl-CoA acyltransferase: OCAR_7442.
* Glutaryl-CoA => Crotonoyl-CoA. Glutaryl-CoA + Electron-transferring flavoprotein <=> Crotonoyl-CoA + Reduced electron-transferring flavoprotein + CO2 (R02488, EC 1.3.8.6). Catalysed by glutaryl-CoA dehydrogenase: OCAR_6920.
* Crotonoyl-CoA => (S)-3-Hydroxybutanoyl-CoA. (S)-3-Hydroxybutanoyl-CoA <=> Crotonoyl-CoA + H2O (R03026, EC 4.2.1.17). Catalysed by 3-hydroxyacyl-CoA dehydrogenase / enoyl-CoA hydratase / 3-hydroxybutyryl-CoA epimerase: OCAR_5223.
* (S)-3-Hydroxybutanoyl-CoA => Acetoacetyl-CoA. (S)-3-Hydroxybutanoyl-CoA + NADP+ <=> Acetoacetyl-CoA + NADPH + H+ (R01976, EC 1.1.1.157). Catalysed by 3-hydroxybutyryl-CoA dehydrogenase: OCAR_4755.
* Acetoacetyl-CoA => Acetyl-CoA. 2 Acetyl-CoA <=> CoA + Acetoacetyl-CoA (R00238, EC 2.3.1.16, 2.3.1.9). Catalysed by acetyl-CoA C-acetyltransferase: OCAR_4107, OCAR_4991, OCAR_5222, OCAR_7442.
* 3-Sulfocatechol => 2-Hydroxymuconate. 3-Sulfocatechol + Oxygen + H2O <=> 2-Hydroxymuconate + Sulfite (R07795, EC 1.13.11.2). Catalysed by catechol 2,3-dioxygenase: OCAR_4634.

## Compounds on the reference map, across all species
Pyruvate; Acetyl-CoA; Oxaloacetate; Acetaldehyde; Catechol; Succinyl-CoA; Phenol; 4-Hydroxybenzoate; Benzoate; 2,3-Dihydroxybenzoate; 3,4-Dihydroxybenzoate; Acetoacetyl-CoA; Benzoyl-CoA; Glutaryl-CoA; Hydroquinone; 3-Hydroxybenzoate; 2-Hydroxy-2,4-pentadienoate; 2,5-Dihydroxybenzoate; 2-Hydroxymuconate semialdehyde; 3-Oxoadipate; Crotonoyl-CoA; Pimeloyl-CoA; (S)-3-Hydroxybutanoyl-CoA; 3-Carboxy-cis,cis-muconate; 2-Carboxy-2,5-dihydro-5-oxofuran-2-acetate; Benzene; Resorcinol; 2-Maleylacetate; 3-Oxoadipyl-CoA; Glutaconyl-1-CoA; cis,cis-Muconate; 2-Hydroxymuconate; 4-Methoxybenzoate; Benzene-1,2,4-triol; 4-Hydroxybenzoyl-CoA; gamma-Oxalocrotonate; 2-Oxo-2,3-dihydrofuran-5-acetate; 4-Hydroxy-2-oxopentanoate; 2-Pyrone-4,6-dicarboxylate; 3-Hydroxy-cis,cis-muconate; cis-1,2-Dihydrobenzene-1,2-diol; 4-Carboxy-4-hydroxy-2-oxoadipate; (1E,3E)-4-Hydroxybuta-1,3-diene-1,2,4-tricarboxylate; (1E)-4-Oxobut-1-ene-1,2,4-tricarboxylate; 3-Carboxy-2-hydroxymuconate semialdehyde; 4-Carboxy-2-hydroxymuconate semialdehyde; 3-Carboxy-2,5-dihydro-5-oxofuran-2-acetate; 2-Hydroxy-2-hydropyrone-4,6-dicarboxylate; Parapyruvate; 4-Methylene-2-oxoglutarate; (1R,6S)-1,6-Dihydroxycyclohexa-2,4-diene-1-carboxylate; Cyclohexa-1,5-diene-1-carbonyl-CoA; 2-Aminobenzenesulfonate; 3-Sulfocatechol; 3-Hydroxypimeloyl-CoA; 3-Oxopimeloyl-CoA; 6-Carboxyhex-2-enoyl-CoA; 6-Hydroxycyclohex-1-ene-1-carbonyl-CoA; Cyclohexa-2,5-diene-1-carbonyl-CoA; Cyclohexa-1,4-diene-1-carbonyl-CoA; Cyclohex-1-ene-1-carbonyl-CoA; 2-Hydroxycyclohexane-1-carbonyl-CoA; 2-Oxocyclohexane-1-carbonyl-CoA; 6-Oxocyclohex-1-ene-1-carbonyl-CoA; Cyclohexane-1-carboxylate; Cyclohexane-1-carbonyl-CoA; 5-Carboxy-2-pentenoyl-CoA; (S)-5-Oxo-2,5-dihydrofuran-2-acetate; 3,4-Didehydroadipyl-CoA; 3,4-Didehydroadipyl-CoA semialdehyde; 2,3-Epoxy-2,3-dihydrobenzoyl-CoA; 2,6-Dihydroxybenzoate
